# Riboflavin metabolism - Listeria monocytogenes J1816 (serotype 4b)
KEGG pathway lmoj00740
Organism: Listeria monocytogenes J1816 (serotype 4b) (Prokaryotes > Bacteria > Bacilli > Listeria)
Genes are placed on KEGG's reference pathway by orthology. The organism may not use every step.
Class: Metabolism > Metabolism of cofactors and vitamins

Reactions
  5-Amino-6-(5'-phospho-D-ribitylamino)uracil => 5-Amino-6-(1-D-ribitylamino)uracil. 5-Amino-6-(5'-phospho-D-ribitylamino)uracil + H2O <=> 5-Amino-6-(1-D-ribitylamino)uracil + Orthophosphate (R07280, EC 3.1.3.104). Catalysed by 5-amino-6-(5-phospho-D-ribitylamino)uracil phosphatase: LM220_12752.
  Riboflavin => FMN. ATP + Riboflavin <=> ADP + FMN (R00549, EC 2.7.1.26). Catalysed by riboflavin kinase / FMN adenylyltransferase: LM220_13525.
  FMN => FAD. ATP + FMN <=> Diphosphate + FAD (R00161, EC 2.7.7.2). Catalysed by riboflavin kinase / FMN adenylyltransferase: LM220_13525.
  FMN => Reduced FMN. Reduced FMN + NAD+ <=> FMN + NADH + H+ (R05705, EC 1.5.1.39). Catalysed by FMN reductase [NAD(P)H]: LM220_14556.
  FMN => Reduced FMN. Reduced FMN + NADP+ <=> FMN + NADPH + H+ (R05706, EC 1.5.1.38, 1.5.1.39). Catalysed by FMN reductase: LM220_03832; FMN reductase (NADPH): LM220_04156, LM220_17770; FMN reductase [NAD(P)H]: LM220_14556.
  Dimethylallyl diphosphate => Dimethylallyl phosphate. Dimethylallyl diphosphate + H2O <=> Dimethylallyl phosphate + Orthophosphate (R12896, EC 3.6.1.-). Catalysed by ADP-ribose diphosphatase: LM220_15053.
  Prenol => Dimethylallyl phosphate. Prenol + ATP <=> Dimethylallyl phosphate + ADP (R12897, EC 2.7.1.-). Catalysed by hydroxyethylthiazole kinase: LM220_02330.
